One subsystem of filtered-Reactions.tbl (DriesClose/Validation-PaRMMoSaHN), a genome-scale metabolic model of an organism or community that the file does not name: 5 reactions and 1 gene.

1. ethylene oxide hydrolase, EC 3.3.2.10
   H2O + Ethylene oxide → 1,2-Ethanediol  (cytosol)
   Genes: HFBJIN_19715

2. 14,15-EET hydrolase, EC 3.3.2.10
   H2O + 14,15-EET ⇌ 14,15-DHET  (cytosol)
   Genes: HFBJIN_19715

3. 11,12-EET hydrolase, EC 3.3.2.10
   H2O + 11,12-EET ⇌ 11,12-DHET  (cytosol)
   Genes: HFBJIN_19715

4. 8,9-EET hydrolase, EC 3.3.2.10
   H2O + 8,9-EET ⇌ 8,9-DHET  (cytosol)
   Genes: HFBJIN_19715

5. 5,6-EET hydrolase, EC 3.3.2.10
   H2O + 5,6-EET ⇌ 5,6-DHET  (cytosol)
   Genes: HFBJIN_19715

Subsystem: icosapentaenoate metabolites biosynthesis